ecoli_k12_genome (kshitijtandon/fisabio-gapseq-workshop): 1,2-propanediol biosynthesis from lactate (engineered)
Organism: an organism or community that the file does not name
6 reactions and 3 genes.

- Propionate + Lactoyl-CoA <-> H+ + L-Lactate + Propionyl-CoA in the cytosol. lactoyl-CoA:propanoate CoA-transferase (EC 2.8.3.1), encoded by NP_416209.1.
- Acetyl-CoA + Propionate <-> Acetate + Propionyl-CoA in the cytosol. Acetyl-CoA:propanoate CoA-transferase (EC 2.8.3.1), encoded by NP_416209.1.
- Acetate + Lactoyl-CoA <-> H+ + L-Lactate + Acetyl-CoA in the cytosol. rxn03798 (EC 2.8.3.1), encoded by NP_416209.1.
- NADP + 1,2-Propanediol <-> H+ + NADPH + L-Lactaldehyde in the cytosol. Propane-1,2-diol:NADP+ oxidoreductase (EC 1.1.1.55), encoded by NP_414859.1.
- NADP + (2S)-propane-1,2-diol <-> H+ + NADPH + L-Lactaldehyde in the cytosol. Propane-1,2-diol:NAD+ 1-oxidoreductase (EC 1.1.1.55), encoded by NP_414859.1 or NP_417485.4.
- NADP + 1,2-Propanediol <-> H+ + NADPH + Lactaldehyde in the cytosol. Propane-1,2-diol:NAD+ 1-oxidoreductase (EC 1.1.1.55), encoded by NP_414859.1 or NP_417485.4.